A KEGG organism pathway
Organism: Burkholderia sp. PAMC 26561 (Prokaryotes > Bacteria > Betaproteobacteria > Burkholderia) (part 1 of 9)
The steps and any description are KEGG's general ones. This genome's genes are matched to them by orthology.

Reaction sequence 1:
1) Acetyl-[acyl-carrier protein] + Malonyl-[acyl-carrier protein] <=> Acetoacetyl-[acp]. Acetyl-[acyl-carrier protein] + Malonyl-[acyl-carrier protein] <=> Acetoacetyl-[acp] + CO2 + Acyl-carrier protein (R04355, EC 2.3.1.179). Catalysed by 3-oxoacyl-[acyl-carrier-protein] synthase II: AXG89_01050.
2) Acetoacetyl-[acp] <=> (3R)-3-Hydroxybutanoyl-[acyl-carrier protein]. (3R)-3-Hydroxybutanoyl-[acyl-carrier protein] + NADP+ <=> Acetoacetyl-[acp] + NADPH + H+ (R04533, EC 1.1.1.100). Catalysed by 3-oxoacyl-[acyl-carrier protein] reductase: fabG (AXG89_01060), fabG (AXG89_01680), AXG89_11005, fabG (AXG89_14715), AXG89_16355, AXG89_23545, AXG89_24145, AXG89_28545, AXG89_29140, AXG89_31450, AXG89_31870, AXG89_32645, AXG89_36300, AXG89_37505, AXG89_37565, AXG89_39335, AXG89_39340, fabG (AXG89_41125).
3) (3R)-3-Hydroxybutanoyl-[acyl-carrier protein] <=> But-2-enoyl-[acyl-carrier protein]. (3R)-3-Hydroxybutanoyl-[acyl-carrier protein] <=> But-2-enoyl-[acyl-carrier protein] + H2O (R04428, EC 4.2.1.59). Catalysed by 3-hydroxyacyl-[acyl-carrier-protein] dehydratase: fabZ (AXG89_12010).
4) But-2-enoyl-[acyl-carrier protein] <=> Butyryl-[acp]. Butyryl-[acp] + NAD+ <=> But-2-enoyl-[acyl-carrier protein] + NADH + H+ (R04429, EC 1.3.1.9). Catalysed by enoyl-[acyl-carrier protein] reductase I: AXG89_11675. Alternatively: Butyryl-[acp] + NADP+ <=> But-2-enoyl-[acyl-carrier protein] + NADPH + H+ (R04430, EC 1.3.1.10). Catalysed by enoyl-[acyl-carrier protein] reductase I: AXG89_11675.
5) Butyryl-[acp] + Malonyl-[acyl-carrier protein] <=> 3-Oxohexanoyl-[acp]. Butyryl-[acp] + Malonyl-[acyl-carrier protein] <=> 3-Oxohexanoyl-[acp] + CO2 + Acyl-carrier protein (R04952, EC 2.3.1.179). Catalysed by 3-oxoacyl-[acyl-carrier-protein] synthase II: AXG89_01050.
6) 3-Oxohexanoyl-[acp] <=> (3R)-3-Hydroxyhexanoyl-[acyl-carrier protein]. (3R)-3-Hydroxyhexanoyl-[acyl-carrier protein] + NADP+ <=> 3-Oxohexanoyl-[acp] + NADPH + H+ (R04953, EC 1.1.1.100). Catalysed by 3-oxoacyl-[acyl-carrier protein] reductase: fabG, AXG89_11005, AXG89_16355, AXG89_23545, AXG89_24145, AXG89_28545, AXG89_29140, AXG89_31450, AXG89_31870, AXG89_32645, AXG89_36300, AXG89_37505, AXG89_37565, AXG89_39335, AXG89_39340.
7) (3R)-3-Hydroxyhexanoyl-[acyl-carrier protein] <=> trans-Hex-2-enoyl-[acp]. (3R)-3-Hydroxyhexanoyl-[acyl-carrier protein] <=> trans-Hex-2-enoyl-[acp] + H2O (R04954, EC 4.2.1.59). Catalysed by 3-hydroxyacyl-[acyl-carrier-protein] dehydratase: fabZ.
8) trans-Hex-2-enoyl-[acp] <=> Hexanoyl-[acp]. Hexanoyl-[acp] + NAD+ <=> trans-Hex-2-enoyl-[acp] + NADH + H+ (R04955, EC 1.3.1.9). Catalysed by enoyl-[acyl-carrier protein] reductase I: AXG89_11675. Alternatively: Hexanoyl-[acp] + NADP+ <=> trans-Hex-2-enoyl-[acp] + NADPH + H+ (R04956, EC 1.3.1.10). Catalysed by enoyl-[acyl-carrier protein] reductase I: AXG89_11675.
9) Hexanoyl-[acp] + Malonyl-[acyl-carrier protein] <=> 3-Oxooctanoyl-[acp]. Hexanoyl-[acp] + Malonyl-[acyl-carrier protein] <=> 3-Oxooctanoyl-[acp] + CO2 + Acyl-carrier protein (R04957, EC 2.3.1.179). Catalysed by 3-oxoacyl-[acyl-carrier-protein] synthase II: AXG89_01050.
10) 3-Oxooctanoyl-[acp] <=> (3R)-3-Hydroxyoctanoyl-[acyl-carrier protein]. (3R)-3-Hydroxyoctanoyl-[acyl-carrier protein] + NADP+ <=> 3-Oxooctanoyl-[acp] + NADPH + H+ (R04536, EC 1.1.1.100). Catalysed by 3-oxoacyl-[acyl-carrier protein] reductase: fabG, AXG89_11005, AXG89_16355, AXG89_23545, AXG89_24145, AXG89_28545, AXG89_29140, AXG89_31450, AXG89_31870, AXG89_32645, AXG89_36300, AXG89_37505, AXG89_37565, AXG89_39335, AXG89_39340.
11) (3R)-3-Hydroxyoctanoyl-[acyl-carrier protein] <=> trans-Oct-2-enoyl-[acp]. (3R)-3-Hydroxyoctanoyl-[acyl-carrier protein] <=> trans-Oct-2-enoyl-[acp] + H2O (R04537, EC 4.2.1.59). Catalysed by 3-hydroxyacyl-[acyl-carrier-protein] dehydratase: fabZ.
12) trans-Oct-2-enoyl-[acp] <=> Octanoyl-[acp]. Octanoyl-[acp] + NAD+ <=> trans-Oct-2-enoyl-[acp] + NADH + H+ (R04958, EC 1.3.1.9). Catalysed by enoyl-[acyl-carrier protein] reductase I: AXG89_11675. Alternatively: Octanoyl-[acp] + NADP+ <=> trans-Oct-2-enoyl-[acp] + NADPH + H+ (R04959, EC 1.3.1.10). Catalysed by enoyl-[acyl-carrier protein] reductase I: AXG89_11675.
13) Octanoyl-[acp] + Malonyl-[acyl-carrier protein] <=> 3-Oxodecanoyl-[acp]. Octanoyl-[acp] + Malonyl-[acyl-carrier protein] <=> 3-Oxodecanoyl-[acp] + CO2 + Acyl-carrier protein (R04960, EC 2.3.1.179). Catalysed by 3-oxoacyl-[acyl-carrier-protein] synthase II: AXG89_01050.
14) 3-Oxodecanoyl-[acp] <=> (3R)-3-Hydroxydecanoyl-[acyl-carrier protein]. (3R)-3-Hydroxydecanoyl-[acyl-carrier protein] + NADP+ <=> 3-Oxodecanoyl-[acp] + NADPH (R04534, EC 1.1.1.100). Catalysed by 3-oxoacyl-[acyl-carrier protein] reductase: fabG, AXG89_11005, AXG89_16355, AXG89_23545, AXG89_24145, AXG89_28545, AXG89_29140, AXG89_31450, AXG89_31870, AXG89_32645, AXG89_36300, AXG89_37505, AXG89_37565, AXG89_39335, AXG89_39340.
15) (3R)-3-Hydroxydecanoyl-[acyl-carrier protein] <=> trans-Dec-2-enoyl-[acp]. (3R)-3-Hydroxydecanoyl-[acyl-carrier protein] <=> trans-Dec-2-enoyl-[acp] + H2O (R04535, EC 4.2.1.59). Catalysed by 3-hydroxyacyl-[acyl-carrier-protein] dehydratase: fabZ.
16) trans-Dec-2-enoyl-[acp] <=> Decanoyl-[acp]. Decanoyl-[acp] + NAD+ <=> trans-Dec-2-enoyl-[acp] + NADH + H+ (R04961, EC 1.3.1.9). Catalysed by enoyl-[acyl-carrier protein] reductase I: AXG89_11675. Alternatively: Decanoyl-[acp] + NADP+ <=> trans-Dec-2-enoyl-[acp] + NADPH + H+ (R04962, EC 1.3.1.10). Catalysed by enoyl-[acyl-carrier protein] reductase I: AXG89_11675.
17) Decanoyl-[acp] + Malonyl-[acyl-carrier protein] <=> 3-Oxododecanoyl-[acp]. Decanoyl-[acp] + Malonyl-[acyl-carrier protein] <=> 3-Oxododecanoyl-[acp] + CO2 + Acyl-carrier protein (R04963, EC 2.3.1.179). Catalysed by 3-oxoacyl-[acyl-carrier-protein] synthase II: AXG89_01050.
18) 3-Oxododecanoyl-[acp] <=> (3R)-3-Hydroxydodecanoyl-[acyl-carrier protein]. (3R)-3-Hydroxydodecanoyl-[acyl-carrier protein] + NADP+ <=> 3-Oxododecanoyl-[acp] + NADPH + H+ (R04964, EC 1.1.1.100). Catalysed by 3-oxoacyl-[acyl-carrier protein] reductase: fabG, AXG89_11005, AXG89_16355, AXG89_23545, AXG89_24145, AXG89_28545, AXG89_29140, AXG89_31450, AXG89_31870, AXG89_32645, AXG89_36300, AXG89_37505, AXG89_37565, AXG89_39335, AXG89_39340.
19) (3R)-3-Hydroxydodecanoyl-[acyl-carrier protein] <=> trans-Dodec-2-enoyl-[acp]. (3R)-3-Hydroxydodecanoyl-[acyl-carrier protein] <=> trans-Dodec-2-enoyl-[acp] + H2O (R04965, EC 4.2.1.59). Catalysed by 3-hydroxyacyl-[acyl-carrier-protein] dehydratase: fabZ.
20) trans-Dodec-2-enoyl-[acp] <=> Dodecanoyl-[acyl-carrier protein]. Dodecanoyl-[acyl-carrier protein] + NAD+ <=> trans-Dodec-2-enoyl-[acp] + NADH + H+ (R04724, EC 1.3.1.9). Catalysed by enoyl-[acyl-carrier protein] reductase I: AXG89_11675. Alternatively: Dodecanoyl-[acyl-carrier protein] + NADP+ <=> trans-Dodec-2-enoyl-[acp] + NADPH + H+ (R04725, EC 1.3.1.10). Catalysed by enoyl-[acyl-carrier protein] reductase I: AXG89_11675.
21) Dodecanoyl-[acyl-carrier protein] + Malonyl-[acyl-carrier protein] <=> 3-Oxotetradecanoyl-[acp]. Dodecanoyl-[acyl-carrier protein] + Malonyl-[acyl-carrier protein] <=> 3-Oxotetradecanoyl-[acp] + CO2 + Acyl-carrier protein (R04726, EC 2.3.1.179). Catalysed by 3-oxoacyl-[acyl-carrier-protein] synthase II: AXG89_01050.
22) 3-Oxotetradecanoyl-[acp] <=> (3R)-3-Hydroxytetradecanoyl-[acyl-carrier protein]. (3R)-3-Hydroxytetradecanoyl-[acyl-carrier protein] + NADP+ <=> 3-Oxotetradecanoyl-[acp] + NADPH + H+ (R04566, EC 1.1.1.100). Catalysed by 3-oxoacyl-[acyl-carrier protein] reductase: fabG, AXG89_11005, AXG89_16355, AXG89_23545, AXG89_24145, AXG89_28545, AXG89_29140, AXG89_31450, AXG89_31870, AXG89_32645, AXG89_36300, AXG89_37505, AXG89_37565, AXG89_39335, AXG89_39340.
23) (3R)-3-Hydroxytetradecanoyl-[acyl-carrier protein] <=> trans-Tetradec-2-enoyl-[acp]. (3R)-3-Hydroxytetradecanoyl-[acyl-carrier protein] <=> trans-Tetradec-2-enoyl-[acp] + H2O (R04568, EC 4.2.1.59). Catalysed by 3-hydroxyacyl-[acyl-carrier-protein] dehydratase: fabZ.
24) trans-Tetradec-2-enoyl-[acp] <=> Tetradecanoyl-[acp]. Tetradecanoyl-[acp] + NAD+ <=> trans-Tetradec-2-enoyl-[acp] + NADH + H+ (R04966, EC 1.3.1.9). Catalysed by enoyl-[acyl-carrier protein] reductase I: AXG89_11675. Alternatively: Tetradecanoyl-[acp] + NADP+ <=> trans-Tetradec-2-enoyl-[acp] + NADPH + H+ (R04967, EC 1.3.1.10). Catalysed by enoyl-[acyl-carrier protein] reductase I: AXG89_11675.
25) Tetradecanoyl-[acp] + Malonyl-[acyl-carrier protein] <=> 3-Oxohexadecanoyl-[acp]. Tetradecanoyl-[acp] + Malonyl-[acyl-carrier protein] <=> 3-Oxohexadecanoyl-[acp] + CO2 + Acyl-carrier protein (R04968, EC 2.3.1.179). Catalysed by 3-oxoacyl-[acyl-carrier-protein] synthase II: AXG89_01050.
26) 3-Oxohexadecanoyl-[acp] <=> (3R)-3-Hydroxypalmitoyl-[acyl-carrier protein]. (3R)-3-Hydroxypalmitoyl-[acyl-carrier protein] + NADP+ <=> 3-Oxohexadecanoyl-[acp] + NADPH + H+ (R04543, EC 1.1.1.100). Catalysed by 3-oxoacyl-[acyl-carrier protein] reductase: fabG, AXG89_11005, AXG89_16355, AXG89_23545, AXG89_24145, AXG89_28545, AXG89_29140, AXG89_31450, AXG89_31870, AXG89_32645, AXG89_36300, AXG89_37505, AXG89_37565, AXG89_39335, AXG89_39340.
27) (3R)-3-Hydroxypalmitoyl-[acyl-carrier protein] <=> trans-Hexadec-2-enoyl-[acp]. (3R)-3-Hydroxypalmitoyl-[acyl-carrier protein] <=> trans-Hexadec-2-enoyl-[acp] + H2O (R04544, EC 4.2.1.59). Catalysed by 3-hydroxyacyl-[acyl-carrier-protein] dehydratase: fabZ.
28) trans-Hexadec-2-enoyl-[acp] <=> Hexadecanoyl-[acp]. Hexadecanoyl-[acp] + NAD+ <=> trans-Hexadec-2-enoyl-[acp] + NADH + H+ (R04969, EC 1.3.1.9). Catalysed by enoyl-[acyl-carrier protein] reductase I: AXG89_11675. Alternatively: Hexadecanoyl-[acp] + NADP+ <=> trans-Hexadec-2-enoyl-[acp] + NADPH + H+ (R04970, EC 1.3.1.10). Catalysed by enoyl-[acyl-carrier protein] reductase I: AXG89_11675.

Reaction sequence 2:
1) Palmitoyl-CoA <=> trans-Hexadec-2-enoyl-CoA. Palmitoyl-CoA + FAD <=> trans-Hexadec-2-enoyl-CoA + FADH2 (R01279, EC 1.3.8.7, 1.3.99.-). Catalysed by acyl-CoA dehydrogenase: AXG89_00190, AXG89_14560, AXG89_21080, AXG89_31295, AXG89_38350; acyl-CoA dehydrogenase: AXG89_14710.
2) trans-Hexadec-2-enoyl-CoA <=> (S)-3-Hydroxyhexadecanoyl-CoA. (S)-3-Hydroxyhexadecanoyl-CoA <=> trans-Hexadec-2-enoyl-CoA + H2O (R04738, EC 4.2.1.17). Catalysed by enoyl-CoA hydratase: AXG89_03615.
3) (S)-3-Hydroxyhexadecanoyl-CoA <=> 3-Oxopalmitoyl-CoA. (S)-3-Hydroxyhexadecanoyl-CoA + NAD+ <=> 3-Oxopalmitoyl-CoA + NADH + H+ (R04737, EC 1.1.1.35). Catalysed by 3-hydroxyacyl-CoA dehydrogenase: AXG89_07940, AXG89_13155.
4) 3-Oxopalmitoyl-CoA <=> Tetradecanoyl-CoA + Acetyl-CoA. Tetradecanoyl-CoA + Acetyl-CoA <=> CoA + 3-Oxopalmitoyl-CoA (R03991, EC 2.3.1.16). Catalysed by acetyl-CoA acyltransferase: AXG89_13165, AXG89_07945.
5) Tetradecanoyl-CoA <=> trans-Tetradec-2-enoyl-CoA. Tetradecanoyl-CoA + FAD <=> trans-Tetradec-2-enoyl-CoA + FADH2 (R03990, EC 1.3.8.7, 1.3.99.-). Catalysed by acyl-CoA dehydrogenase: AXG89_00190, AXG89_14560, AXG89_21080, AXG89_31295, AXG89_38350; acyl-CoA dehydrogenase: AXG89_14710.
6) trans-Tetradec-2-enoyl-CoA <=> (S)-3-Hydroxytetradecanoyl-CoA. (S)-3-Hydroxytetradecanoyl-CoA <=> trans-Tetradec-2-enoyl-CoA + H2O (R04740, EC 4.2.1.17). Catalysed by enoyl-CoA hydratase: AXG89_03615.
7) (S)-3-Hydroxytetradecanoyl-CoA <=> 3-Oxotetradecanoyl-CoA. (S)-3-Hydroxytetradecanoyl-CoA + NAD+ <=> 3-Oxotetradecanoyl-CoA + NADH (R04739, EC 1.1.1.35). Catalysed by 3-hydroxyacyl-CoA dehydrogenase: AXG89_07940, AXG89_13155.
8) 3-Oxotetradecanoyl-CoA <=> Lauroyl-CoA + Acetyl-CoA. Lauroyl-CoA + Acetyl-CoA <=> CoA + 3-Oxotetradecanoyl-CoA (R03858, EC 2.3.1.16). Catalysed by acetyl-CoA acyltransferase: AXG89_13165, AXG89_07945.
9) Lauroyl-CoA <=> 2-trans-Dodecenoyl-CoA. Lauroyl-CoA + FAD <=> 2-trans-Dodecenoyl-CoA + FADH2 (R03857, EC 1.3.8.7, 1.3.99.-). Catalysed by acyl-CoA dehydrogenase: AXG89_00190, AXG89_14560, AXG89_21080, AXG89_31295, AXG89_38350; acyl-CoA dehydrogenase: AXG89_14710.
10) 2-trans-Dodecenoyl-CoA <=> (S)-3-Hydroxydodecanoyl-CoA. (S)-3-Hydroxydodecanoyl-CoA <=> 2-trans-Dodecenoyl-CoA + H2O (R04170, EC 4.2.1.17). Catalysed by enoyl-CoA hydratase: AXG89_03615.
11) (S)-3-Hydroxydodecanoyl-CoA <=> 3-Oxododecanoyl-CoA. (S)-3-Hydroxydodecanoyl-CoA + NAD+ <=> 3-Oxododecanoyl-CoA + NADH + H+ (R04741, EC 1.1.1.35). Catalysed by 3-hydroxyacyl-CoA dehydrogenase: AXG89_07940, AXG89_13155.
12) 3-Oxododecanoyl-CoA <=> Decanoyl-CoA + Acetyl-CoA. Decanoyl-CoA + Acetyl-CoA <=> CoA + 3-Oxododecanoyl-CoA (R04742, EC 2.3.1.16). Catalysed by acetyl-CoA acyltransferase: AXG89_13165, AXG89_07945.
13) Decanoyl-CoA <=> trans-Dec-2-enoyl-CoA. Decanoyl-CoA + FAD <=> trans-Dec-2-enoyl-CoA + FADH2 (R04754, EC 1.3.8.7, 1.3.99.-). Catalysed by acyl-CoA dehydrogenase: AXG89_00190, AXG89_14560, AXG89_21080, AXG89_31295, AXG89_38350; acyl-CoA dehydrogenase: AXG89_14710.
14) trans-Dec-2-enoyl-CoA <=> (S)-Hydroxydecanoyl-CoA. (S)-Hydroxydecanoyl-CoA <=> trans-Dec-2-enoyl-CoA + H2O (R04744, EC 4.2.1.17). Catalysed by enoyl-CoA hydratase: AXG89_03615.
15) (S)-Hydroxydecanoyl-CoA <=> 3-Oxodecanoyl-CoA. (S)-Hydroxydecanoyl-CoA + NAD+ <=> 3-Oxodecanoyl-CoA + NADH + H+ (R04743, EC 1.1.1.35). Catalysed by 3-hydroxyacyl-CoA dehydrogenase: AXG89_07940, AXG89_13155.
16) 3-Oxodecanoyl-CoA <=> Octanoyl-CoA + Acetyl-CoA. Octanoyl-CoA + Acetyl-CoA <=> CoA + 3-Oxodecanoyl-CoA (R03778, EC 2.3.1.16). Catalysed by acetyl-CoA acyltransferase: AXG89_13165, AXG89_07945.
17) Octanoyl-CoA <=> trans-Oct-2-enoyl-CoA. Octanoyl-CoA + FAD <=> trans-Oct-2-enoyl-CoA + FADH2 (R03777, EC 1.3.8.7, 1.3.99.-). Catalysed by acyl-CoA dehydrogenase: AXG89_00190, AXG89_14560, AXG89_21080, AXG89_31295, AXG89_38350; acyl-CoA dehydrogenase: AXG89_14710.
18) trans-Oct-2-enoyl-CoA <=> (S)-3-Hydroxyoctanoyl-CoA. (S)-3-Hydroxyoctanoyl-CoA <=> trans-Oct-2-enoyl-CoA + H2O (R04746, EC 4.2.1.17). Catalysed by enoyl-CoA hydratase: AXG89_03615.
19) (S)-3-Hydroxyoctanoyl-CoA <=> 3-Oxooctanoyl-CoA. (S)-3-Hydroxyoctanoyl-CoA + NAD+ <=> 3-Oxooctanoyl-CoA + NADH + H+ (R04745, EC 1.1.1.35). Catalysed by 3-hydroxyacyl-CoA dehydrogenase: AXG89_07940, AXG89_13155.
20) 3-Oxooctanoyl-CoA <=> Hexanoyl-CoA + Acetyl-CoA. Hexanoyl-CoA + Acetyl-CoA <=> CoA + 3-Oxooctanoyl-CoA (R04747, EC 2.3.1.16). Catalysed by acetyl-CoA acyltransferase: AXG89_13165, AXG89_07945.
21) Hexanoyl-CoA <=> trans-Hex-2-enoyl-CoA. Hexanoyl-CoA + FAD <=> trans-Hex-2-enoyl-CoA + FADH2 (R04751, EC 1.3.8.7, 1.3.99.-). Catalysed by acyl-CoA dehydrogenase: AXG89_00190, AXG89_14560, AXG89_21080, AXG89_31295, AXG89_38350; acyl-CoA dehydrogenase: AXG89_14710.
22) trans-Hex-2-enoyl-CoA <=> (S)-Hydroxyhexanoyl-CoA. (S)-Hydroxyhexanoyl-CoA <=> trans-Hex-2-enoyl-CoA + H2O (R04749, EC 4.2.1.17). Catalysed by enoyl-CoA hydratase: AXG89_03615.
23) (S)-Hydroxyhexanoyl-CoA <=> 3-Oxohexanoyl-CoA. (S)-Hydroxyhexanoyl-CoA + NAD+ <=> 3-Oxohexanoyl-CoA + NADH + H+ (R04748, EC 1.1.1.35). Catalysed by 3-hydroxyacyl-CoA dehydrogenase: AXG89_07940, AXG89_13155.
24) 3-Oxohexanoyl-CoA <=> Butanoyl-CoA + Acetyl-CoA. Acetyl-CoA + Butanoyl-CoA <=> CoA + 3-Oxohexanoyl-CoA (R01177, EC 2.3.1.16, 2.3.1.9). Catalysed by acetyl-CoA C-acetyltransferase: AXG89_06625, AXG89_13165, AXG89_14100, AXG89_14130, AXG89_14725, AXG89_18710, AXG89_24275, AXG89_28415; acetyl-CoA acyltransferase: AXG89_13165, AXG89_07945.
25) Butanoyl-CoA <=> Crotonoyl-CoA. Butanoyl-CoA + FAD <=> FADH2 + Crotonoyl-CoA (R01175, EC 1.3.8.7, 1.3.99.-). Catalysed by acyl-CoA dehydrogenase: AXG89_00190, AXG89_14560, AXG89_21080, AXG89_31295, AXG89_38350; acyl-CoA dehydrogenase: AXG89_14710.
26) Crotonoyl-CoA <=> (S)-3-Hydroxybutanoyl-CoA. (S)-3-Hydroxybutanoyl-CoA <=> Crotonoyl-CoA + H2O (R03026, EC 4.2.1.150, 4.2.1.17). Catalysed by enoyl-CoA hydratase: AXG89_03615; short-chain-enoyl-CoA hydratase: AXG89_35990.
27) (S)-3-Hydroxybutanoyl-CoA <=> Acetoacetyl-CoA. (S)-3-Hydroxybutanoyl-CoA + NAD+ <=> Acetoacetyl-CoA + NADH + H+ (R01975, EC 1.1.1.35). Catalysed by 3-hydroxyacyl-CoA dehydrogenase: AXG89_07940, AXG89_13155.
28) Acetoacetyl-CoA <=> Acetyl-CoA. 2 Acetyl-CoA <=> CoA + Acetoacetyl-CoA (R00238, EC 2.3.1.16, 2.3.1.9). Catalysed by acetyl-CoA C-acetyltransferase: AXG89_06625, AXG89_13165, AXG89_14100, AXG89_14130, AXG89_14725, AXG89_18710, AXG89_24275, AXG89_28415; acetyl-CoA acyltransferase: AXG89_13165, AXG89_07945.

Reaction sequence 3 (genes listed for only part of it):
1) GTP <=> Formamidopyrimidine nucleoside triphosphate. GTP + H2O <=> Formamidopyrimidine nucleoside triphosphate (R00428, EC 3.5.4.16). Catalysed by GTP cyclohydrolase IA: AXG89_18525; GTP cyclohydrolase IB: AXG89_20340.
2) Formamidopyrimidine nucleoside triphosphate <=> 2,5-Diaminopyrimidine nucleoside triphosphate. Formamidopyrimidine nucleoside triphosphate + H2O <=> 2,5-Diaminopyrimidine nucleoside triphosphate + Formate (R05046, EC 3.5.4.16). Catalysed by GTP cyclohydrolase IA: AXG89_18525; GTP cyclohydrolase IB: AXG89_20340.
3) 2,5-Diaminopyrimidine nucleoside triphosphate <=> 2,5-Diamino-6-(5'-triphosphoryl-3',4'-trihydroxy-2'-oxopentyl)-amino-4-oxopyrimidine (R05048, EC 3.5.4.16). Catalysed by GTP cyclohydrolase IA: AXG89_18525; GTP cyclohydrolase IB: AXG89_20340.
4) 2,5-Diamino-6-(5'-triphosphoryl-3',4'-trihydroxy-2'-oxopentyl)-amino-4-oxopyrimidine <=> 7,8-Dihydroneopterin 3'-triphosphate. 7,8-Dihydroneopterin 3'-triphosphate + H2O <=> 2,5-Diamino-6-(5'-triphosphoryl-3',4'-trihydroxy-2'-oxopentyl)-amino-4-oxopyrimidine (R04639, EC 3.5.4.16). Catalysed by GTP cyclohydrolase IA: AXG89_18525; GTP cyclohydrolase IB: AXG89_20340.
5) 7,8-Dihydroneopterin 3'-triphosphate <=> Dihydroneopterin phosphate. 7,8-Dihydroneopterin 3'-triphosphate + H2O <=> Dihydroneopterin phosphate + Diphosphate (R04638, EC 3.6.1.67). Catalysed by dihydroneopterin triphosphate diphosphatase: AXG89_07920.
6) Dihydroneopterin phosphate <=> 7,8-Dihydroneopterin. Reaction R04621. No gene is listed for this step.
7) 7,8-Dihydroneopterin <=> 6-(Hydroxymethyl)-7,8-dihydropterin. 7,8-Dihydroneopterin <=> Glycolaldehyde + 6-(Hydroxymethyl)-7,8-dihydropterin (R03504, EC 4.1.2.25). Catalysed by 7,8-dihydroneopterin aldolase/epimerase/oxygenase: AXG89_05025, AXG89_19670.
8) 6-(Hydroxymethyl)-7,8-dihydropterin <=> 6-Hydroxymethyl-7,8-dihydropterin diphosphate. ATP + 6-(Hydroxymethyl)-7,8-dihydropterin <=> AMP + 6-Hydroxymethyl-7,8-dihydropterin diphosphate (R03503, EC 2.7.6.3). Catalysed by 2-amino-4-hydroxy-6-hydroxymethyldihydropteridine diphosphokinase: AXG89_08395.
9) From the product of step 7: 6-(Hydroxymethyl)-7,8-dihydropterin <=> Dihydropteroate. 6-(Hydroxymethyl)-7,8-dihydropterin + 4-Aminobenzoate <=> Dihydropteroate + H2O (R03066, EC 2.5.1.15). Catalysed by dihydropteroate synthase: AXG89_00810.
10) From the product of step 8: 6-Hydroxymethyl-7,8-dihydropterin diphosphate <=> Dihydropteroate. 6-Hydroxymethyl-7,8-dihydropterin diphosphate + 4-Aminobenzoate <=> Diphosphate + Dihydropteroate (R03067, EC 2.5.1.15). Catalysed by dihydropteroate synthase: AXG89_00810.
11) Dihydropteroate <=> Dihydrofolate. ATP + Dihydropteroate + L-Glutamate <=> ADP + Orthophosphate + Dihydrofolate (R02237, EC 6.3.2.12, 6.3.2.17). Catalysed by dihydrofolate synthase / folylpolyglutamate synthase: AXG89_20085.
12) Dihydrofolate <=> Tetrahydrofolate. Tetrahydrofolate + NAD+ <=> Dihydrofolate + NADH + H+ (R00936, EC 1.5.1.3). Catalysed by dihydrofolate reductase: AXG89_01320. Alternatively: Tetrahydrofolate + NADP+ <=> Dihydrofolate + NADPH + H+ (R00939, EC 1.5.1.3). Catalysed by dihydrofolate reductase: AXG89_01320.

Reaction sequence 4:
1) 5-Phospho-alpha-D-ribose 1-diphosphate + L-Glutamine <=> 5-Phosphoribosylamine. 5-Phosphoribosylamine + Diphosphate + L-Glutamate <=> L-Glutamine + 5-Phospho-alpha-D-ribose 1-diphosphate + H2O (R01072, EC 2.4.2.14). Catalysed by amidophosphoribosyltransferase: AXG89_20100.
2) 5-Phosphoribosylamine <=> 5'-Phosphoribosylglycinamide. ATP + 5-Phosphoribosylamine + Glycine <=> ADP + Orthophosphate + 5'-Phosphoribosylglycinamide (R04144, EC 6.3.4.13). Catalysed by phosphoribosylamine---glycine ligase: AXG89_10990.
3) 5'-Phosphoribosylglycinamide <=> 5'-Phosphoribosyl-N-formylglycinamide. 10-Formyltetrahydrofolate + 5'-Phosphoribosylglycinamide <=> Tetrahydrofolate + 5'-Phosphoribosyl-N-formylglycinamide (R04325, EC 2.1.2.2). Catalysed by phosphoribosylglycinamide formyltransferase 1: AXG89_09345. Alternatively: Formate + ATP + 5'-Phosphoribosylglycinamide <=> ADP + Orthophosphate + 5'-Phosphoribosyl-N-formylglycinamide (R06974, EC 6.3.1.21). Catalysed by phosphoribosylglycinamide formyltransferase 2: AXG89_10845.
4) 5'-Phosphoribosyl-N-formylglycinamide <=> 2-(Formamido)-N1-(5'-phosphoribosyl)acetamidine. ATP + 5'-Phosphoribosyl-N-formylglycinamide + L-Glutamine + H2O <=> ADP + Orthophosphate + 2-(Formamido)-N1-(5'-phosphoribosyl)acetamidine + L-Glutamate (R04463, EC 6.3.5.3). Catalysed by phosphoribosylformylglycinamidine synthase: AXG89_13120.
5) 2-(Formamido)-N1-(5'-phosphoribosyl)acetamidine <=> Aminoimidazole ribotide. ATP + 2-(Formamido)-N1-(5'-phosphoribosyl)acetamidine <=> ADP + Orthophosphate + Aminoimidazole ribotide (R04208, EC 6.3.3.1). Catalysed by phosphoribosylformylglycinamidine cyclo-ligase: AXG89_08415.
6) Aminoimidazole ribotide <=> 5-Carboxyamino-1-(5-phospho-D-ribosyl)imidazole. ATP + Aminoimidazole ribotide + HCO3- <=> ADP + Orthophosphate + 5-Carboxyamino-1-(5-phospho-D-ribosyl)imidazole (R07404, EC 6.3.4.18). Catalysed by 5-(carboxyamino)imidazole ribonucleotide synthase: AXG89_08985.
7) 5-Carboxyamino-1-(5-phospho-D-ribosyl)imidazole <=> 1-(5-Phospho-D-ribosyl)-5-amino-4-imidazolecarboxylate (R07405, EC 5.4.99.18). Catalysed by 5-(carboxyamino)imidazole ribonucleotide mutase: AXG89_08980.
8) 1-(5-Phospho-D-ribosyl)-5-amino-4-imidazolecarboxylate <=> 1-(5'-Phosphoribosyl)-5-amino-4-(N-succinocarboxamide)-imidazole. ATP + 1-(5-Phospho-D-ribosyl)-5-amino-4-imidazolecarboxylate + L-Aspartate <=> ADP + Orthophosphate + 1-(5'-Phosphoribosyl)-5-amino-4-(N-succinocarboxamide)-imidazole (R04591, EC 6.3.2.6). Catalysed by phosphoribosylaminoimidazole-succinocarboxamide synthase: AXG89_08975.
9) 1-(5'-Phosphoribosyl)-5-amino-4-(N-succinocarboxamide)-imidazole <=> 1-(5'-Phosphoribosyl)-5-amino-4-imidazolecarboxamide. 1-(5'-Phosphoribosyl)-5-amino-4-(N-succinocarboxamide)-imidazole <=> Fumarate + 1-(5'-Phosphoribosyl)-5-amino-4-imidazolecarboxamide (R04559, EC 4.3.2.2). Catalysed by adenylosuccinate lyase: AXG89_08610.
10) 1-(5'-Phosphoribosyl)-5-amino-4-imidazolecarboxamide <=> 1-(5'-Phosphoribosyl)-5-formamido-4-imidazolecarboxamide. 10-Formyltetrahydrofolate + 1-(5'-Phosphoribosyl)-5-amino-4-imidazolecarboxamide <=> Tetrahydrofolate + 1-(5'-Phosphoribosyl)-5-formamido-4-imidazolecarboxamide (R04560, EC 2.1.2.3). Catalysed by phosphoribosylaminoimidazolecarboxamide formyltransferase / IMP cyclohydrolase: purH (AXG89_08095).
11) 1-(5'-Phosphoribosyl)-5-formamido-4-imidazolecarboxamide <=> IMP. IMP + H2O <=> 1-(5'-Phosphoribosyl)-5-formamido-4-imidazolecarboxamide (R01127, EC 3.5.4.10). Catalysed by phosphoribosylaminoimidazolecarboxamide formyltransferase / IMP cyclohydrolase: purH.

Reaction sequence 5:
1) beta-D-Glucose 6-phosphate <=> D-Glucono-1,5-lactone 6-phosphate. beta-D-Glucose 6-phosphate + NADP+ <=> D-Glucono-1,5-lactone 6-phosphate + NADPH + H+ (R02736, EC 1.1.1.363, 1.1.1.49). Catalysed by glucose-6-phosphate 1-dehydrogenase: AXG89_10370, AXG89_17540, AXG89_22090, AXG89_24230, AXG89_28460. Alternatively: beta-D-Glucose 6-phosphate + NAD+ <=> D-Glucono-1,5-lactone 6-phosphate + NADH + H+ (R10907, EC 1.1.1.363). Catalysed by glucose-6-phosphate 1-dehydrogenase: AXG89_10370, AXG89_17540, AXG89_22090, AXG89_24230, AXG89_28460.
2) D-Glucono-1,5-lactone 6-phosphate <=> 6-Phospho-D-gluconate. D-Glucono-1,5-lactone 6-phosphate + H2O <=> 6-Phospho-D-gluconate (R02035, EC 3.1.1.31). Catalysed by 6-phosphogluconolactonase: AXG89_10375; 6-phosphogluconolactonase: AXG89_10825, AXG89_22820, AXG89_22845, AXG89_26285, AXG89_32280, AXG89_37615.
3) 6-Phospho-D-gluconate <=> D-Ribulose 5-phosphate. 6-Phospho-D-gluconate + NADP+ <=> D-Ribulose 5-phosphate + CO2 + NADPH + H+ (R01528, EC 1.1.1.44). Catalysed by 6-phosphogluconate dehydrogenase: AXG89_12445, AXG89_18615. Alternatively: 6-Phospho-D-gluconate + NAD+ <=> D-Ribulose 5-phosphate + CO2 + NADH + H+ (R10221, EC 1.1.1.343). Catalysed by 6-phosphogluconate dehydrogenase: AXG89_12445, AXG89_18615.
4) D-Ribulose 5-phosphate <=> D-Xylulose 5-phosphate (R01529, EC 5.1.3.1). Catalysed by ribulose-phosphate 3-epimerase: AXG89_03650.
5) From the product of step 3: D-Ribulose 5-phosphate <=> D-Ribose 5-phosphate. D-Ribose 5-phosphate <=> D-Ribulose 5-phosphate (R01056, EC 5.3.1.6). Catalysed by ribose 5-phosphate isomerase A: AXG89_14615, AXG89_41045.
6) D-Ribose 5-phosphate + D-Xylulose 5-phosphate <=> Sedoheptulose 7-phosphate + D-Glyceraldehyde 3-phosphate. Sedoheptulose 7-phosphate + D-Glyceraldehyde 3-phosphate <=> D-Ribose 5-phosphate + D-Xylulose 5-phosphate (R01641, EC 2.2.1.1). Catalysed by transketolase: AXG89_08465, AXG89_12440, AXG89_30205, AXG89_30210.
7) Sedoheptulose 7-phosphate + D-Glyceraldehyde 3-phosphate <=> D-Erythrose 4-phosphate + D-Fructose 6-phosphate (R08575, EC 2.2.1.2). Catalysed by transaldolase: AXG89_10755.
8) D-Erythrose 4-phosphate + D-Xylulose 5-phosphate <=> D-Fructose 6-phosphate + D-Glyceraldehyde 3-phosphate. D-Fructose 6-phosphate + D-Glyceraldehyde 3-phosphate <=> D-Erythrose 4-phosphate + D-Xylulose 5-phosphate (R01067, EC 2.2.1.1). Catalysed by transketolase: AXG89_08465, AXG89_12440, AXG89_30205, AXG89_30210.
9) D-Fructose 6-phosphate <=> alpha-D-Glucose 6-phosphate. alpha-D-Glucose 6-phosphate <=> D-Fructose 6-phosphate (R13199, EC 5.3.1.9). Catalysed by glucose-6-phosphate isomerase: AXG89_13105; glucose-6-phosphate isomerase, archaeal: AXG89_13670.
10) alpha-D-Glucose 6-phosphate <=> beta-D-Glucose 6-phosphate (R02739, EC 5.3.1.9). Catalysed by glucose-6-phosphate isomerase: AXG89_13105; glucose-6-phosphate isomerase, archaeal: AXG89_13670.

Reaction sequence 6:
1) Acetyl-CoA + Oxaloacetate <=> Citrate. Citrate + CoA <=> Acetyl-CoA + H2O + Oxaloacetate (R00351, EC 2.3.3.1, 2.3.3.5). Catalysed by citrate synthase: gltA (AXG89_20000), AXG89_40010; 2-methylcitrate synthase: AXG89_19950, AXG89_21695.
2) Citrate <=> Isocitrate. Citrate <=> cis-Aconitate + H2O (R01325, EC 4.2.1.3). Catalysed by aconitate hydratase: acnA (AXG89_19935), AXG89_22840, acnA (AXG89_28045), AXG89_32275. Then: Isocitrate <=> cis-Aconitate + H2O (R01900, EC 4.2.1.3). Catalysed by aconitate hydratase: acnA, AXG89_22840, AXG89_32275. Alternatively: Citrate <=> Isocitrate (R01324, EC 4.2.1.3). Catalysed by aconitate hydratase: acnA, AXG89_22840, AXG89_32275.
3) Isocitrate <=> 2-Oxoglutarate. Isocitrate + NADP+ <=> Oxalosuccinate + NADPH + H+ (R01899, EC 1.1.1.42). Catalysed by isocitrate dehydrogenase: AXG89_09260, AXG89_38095. Then: Oxalosuccinate <=> 2-Oxoglutarate + CO2 (R00268, EC 1.1.1.42). Catalysed by isocitrate dehydrogenase: AXG89_09260, AXG89_38095. Alternatively: Isocitrate + NADP+ <=> 2-Oxoglutarate + CO2 + NADPH + H+ (R00267, EC 1.1.1.42). Catalysed by isocitrate dehydrogenase: AXG89_09260, AXG89_38095.
4) 2-Oxoglutarate + Enzyme N6-(lipoyl)lysine => [Dihydrolipoyllysine-residue succinyltransferase] S-succinyldihydrolipoyllysine. 2-Oxoglutarate + Thiamin diphosphate <=> 3-Carboxy-1-hydroxypropyl-ThPP + CO2 (R00621, EC 1.2.4.2). Catalysed by 2-oxoglutarate dehydrogenase E1 component: sucA (AXG89_14840). Then: 3-Carboxy-1-hydroxypropyl-ThPP + Enzyme N6-(lipoyl)lysine <=> [Dihydrolipoyllysine-residue succinyltransferase] S-succinyldihydrolipoyllysine + Thiamin diphosphate (R03316, EC 1.2.4.2). Catalysed by 2-oxoglutarate dehydrogenase E1 component: sucA. Alternatively: 2-Oxoglutarate + Enzyme N6-(lipoyl)lysine <=> [Dihydrolipoyllysine-residue succinyltransferase] S-succinyldihydrolipoyllysine + CO2 (R01700, EC 1.2.4.2). Catalysed by 2-oxoglutarate dehydrogenase E1 component: sucA.
5) [Dihydrolipoyllysine-residue succinyltransferase] S-succinyldihydrolipoyllysine => Succinyl-CoA + Enzyme N6-(dihydrolipoyl)lysine. Succinyl-CoA + Enzyme N6-(dihydrolipoyl)lysine <=> CoA + [Dihydrolipoyllysine-residue succinyltransferase] S-succinyldihydrolipoyllysine (R02570, EC 2.3.1.61). Catalysed by 2-oxoglutarate dehydrogenase E2 component (dihydrolipoamide succinyltransferase): AXG89_14835.
6) Enzyme N6-(dihydrolipoyl)lysine <=> Enzyme N6-(lipoyl)lysine. Enzyme N6-(dihydrolipoyl)lysine + NAD+ <=> Enzyme N6-(lipoyl)lysine + NADH + H+ (R07618, EC 1.8.1.4). Catalysed by dihydrolipoyl dehydrogenase: AXG89_11310, AXG89_14830, AXG89_17475.
7) Succinyl-CoA <=> Succinate. ATP + Succinate + CoA <=> ADP + Orthophosphate + Succinyl-CoA (R00405, EC 6.2.1.5). Catalysed by succinyl-CoA synthetase alpha subunit: AXG89_08890; succinyl-CoA synthetase beta subunit: sucC (AXG89_08885).
8) Succinate <=> Fumarate. Quinone + Succinate <=> Hydroquinone + Fumarate (R02164, EC 1.3.5.1). Catalysed by succinate dehydrogenase flavoprotein subunit: AXG89_19985, AXG89_25605, AXG89_27085; succinate dehydrogenase iron-sulfur subunit: sdhB (AXG89_19990), sdhB (AXG89_25600), sdhB (AXG89_27090); succinate dehydrogenase cytochrome b subunit: AXG89_19975, AXG89_25615, AXG89_27075; succinate dehydrogenase membrane anchor subunit: AXG89_19980, AXG89_25610, AXG89_27080.
9) Fumarate <=> (S)-Malate. (S)-Malate <=> Fumarate + H2O (R01082, EC 4.2.1.2). Catalysed by fumarate hydratase, class I: AXG89_15430; fumarate hydratase, class II: AXG89_01275.
10) (S)-Malate <=> Oxaloacetate. (S)-Malate + NAD+ <=> Oxaloacetate + NADH + H+ (R00342, EC 1.1.1.37). Catalysed by malate dehydrogenase: AXG89_19960.

Reaction sequence 7:
1) Pyruvate <=> (S)-2-Acetolactate. (S)-2-Acetolactate + CO2 <=> 2 Pyruvate (R00226, EC 2.2.1.6). Catalysed by acetolactate synthase I/II/III large subunit: AXG89_00380, AXG89_05485, AXG89_31235, AXG89_41270; acetolactate synthase I/III small subunit: AXG89_00375.
2) (S)-2-Acetolactate <=> 3-Hydroxy-3-methyl-2-oxobutanoic acid (R05071, EC 1.1.1.86). Catalysed by ketol-acid reductoisomerase: AXG89_00370.
3) 3-Hydroxy-3-methyl-2-oxobutanoic acid => (R)-2,3-Dihydroxy-3-methylbutanoate. (R)-2,3-Dihydroxy-3-methylbutanoate + NADP+ <=> 3-Hydroxy-3-methyl-2-oxobutanoic acid + NADPH + H+ (R04440, EC 1.1.1.86). Catalysed by ketol-acid reductoisomerase: AXG89_00370.
- Alternative to steps 2-3: (S)-2-Acetolactate => (R)-2,3-Dihydroxy-3-methylbutanoate. (R)-2,3-Dihydroxy-3-methylbutanoate + NADP+ <=> (S)-2-Acetolactate + NADPH + H+ (R04439, EC 1.1.1.86). Catalysed by ketol-acid reductoisomerase: AXG89_00370.
4) (R)-2,3-Dihydroxy-3-methylbutanoate <=> 3-Methyl-2-oxobutanoic acid. (R)-2,3-Dihydroxy-3-methylbutanoate <=> 3-Methyl-2-oxobutanoic acid + H2O (R04441, EC 4.2.1.9). Catalysed by dihydroxy-acid dehydratase: AXG89_09625, AXG89_40720.
5) 3-Methyl-2-oxobutanoic acid <=> L-Valine. L-Valine + 2-Oxoglutarate <=> 3-Methyl-2-oxobutanoic acid + L-Glutamate (R01214, EC 2.6.1.42). Catalysed by branched-chain amino acid aminotransferase: AXG89_08945.
6) New starting compound: 2-Oxobutanoate <=> (S)-2-Aceto-2-hydroxybutanoate. Pyruvate + 2-Oxobutanoate <=> (S)-2-Aceto-2-hydroxybutanoate + CO2 (R08648, EC 2.2.1.6). Catalysed by acetolactate synthase I/II/III large subunit: AXG89_00380, AXG89_05485, AXG89_31235, AXG89_41270; acetolactate synthase I/III small subunit: AXG89_00375.
7) (S)-2-Aceto-2-hydroxybutanoate <=> (R)-3-Hydroxy-3-methyl-2-oxopentanoate (R05069, EC 1.1.1.86). Catalysed by ketol-acid reductoisomerase: AXG89_00370.
8) (R)-3-Hydroxy-3-methyl-2-oxopentanoate => (R)-2,3-Dihydroxy-3-methylpentanoate. (R)-2,3-Dihydroxy-3-methylpentanoate + NADP+ <=> (R)-3-Hydroxy-3-methyl-2-oxopentanoate + NADPH + H+ (R05068, EC 1.1.1.86). Catalysed by ketol-acid reductoisomerase: AXG89_00370.

The pathway described above: Metabolic pathways - Burkholderia sp. PAMC 26561
KEGG pathway bum01100
Class: Pathway map
